One subsystem of AGORA 1.03 Eggerthella sp. 1_3_56FAA, a genome-scale metabolic model of Eggerthella sp. 1_3_56FAA: 3 reactions and 3 genes.

reaction | equation | compartment | EC | gene rule | PMID
Guanine Phosphoribosyltransferase | Guanine + 5-Phospho-alpha-D-ribose 1-diphosphate => GMP + Diphosphate | cytosol | 2.4.2.22, 2.4.2.7, 2.4.2.8 | 665943.3.peg.1172 | -
Hypoxanthine Phosphoribosyltransferase (Hypoxanthine) | Hypoxanthine + 5-Phospho-alpha-D-ribose 1-diphosphate => IMP + Diphosphate | cytosol | 2.4.2.8 | 665943.3.peg.1172 | -
uracil phosphoribosyltransferase | 5-Phospho-alpha-D-ribose 1-diphosphate + uracil => Diphosphate + UMP | cytosol | 2.4.2.9 | 665943.3.peg.2973 or (665943.3.peg.2973 and 665943.3.peg.685) | -

Genes: 665943.3.peg.1172, 665943.3.peg.2973, 665943.3.peg.685

Subsystem: Nucleotide salvage pathway